A KEGG organism pathway
Organism: Arthrobacter sp. QXT-31 (Prokaryotes > Bacteria > Actinomycetota > Arthrobacter)
Derived from the reference map by orthology, which does not show that the pathway is active here.

## Genes
BWQ92_05990: L-cystine-binding protein TcyA [K02424]
BWQ92_01895: RNA polymerase subunit sigma [K03086]

The pathway described above: Flagellar assembly - Arthrobacter sp. QXT-31
KEGG pathway arq02040
Class: Cellular Processes > Cell motility
